# Taurine and hypotaurine metabolism - Helicobacter pylori 908
KEGG pathway hpi00430
Organism: Helicobacter pylori 908 (Prokaryotes > Bacteria > Campylobacterota > Helicobacter)
Derived from the reference map by orthology, which does not show that the pathway is active here.
Class: Metabolism > Metabolism of other amino acids

[Phosphate acetyltransferase-acetate kinase pathway, acetyl-CoA => acetate (module M00579, complete in this genome)]
(1) Acetyl-CoA <=> Acetyl phosphate. Acetyl-CoA + Orthophosphate <=> CoA + Acetyl phosphate (R00230, EC 2.3.1.8). Catalysed by phosphate acetyltransferase: hp908_0918.
(2) Acetyl phosphate <=> Acetate. ATP + Acetate <=> ADP + Acetyl phosphate (R00315, EC 2.7.2.1). Catalysed by acetate kinase: ackA (hp908_0917).

[Further reactions]
Taurine => 5-L-Glutamyl-taurine. (5-L-Glutamyl)-peptide + Taurine <=> Peptide + 5-L-Glutamyl-taurine (R01687, EC 2.3.2.2). Catalysed by gamma-glutamyltranspeptidase / glutathione hydrolase: ggt (hp908_1114).
L-Alanine <=> Pyruvate. L-Alanine + NAD+ + H2O <=> Pyruvate + Ammonia + NADH + H+ (R00396, EC 1.4.1.1). Catalysed by alanine dehydrogenase: ald (hp908_1530).

[Modules complete in this genome]
Phosphate acetyltransferase-acetate kinase pathway, acetyl-CoA => acetate (M00579)
